One subsystem of Lactobacillus sakei strain wikim 22 (Tjmoutinho/Lactobacillus), a genome-scale metabolic model of Latilactobacillus sakei: 4 reactions and 7 genes.
The model file names no subsystems; reactions are grouped by the subsystem or pathway that their identifiers have in BiGG, VMH, KEGG or MetaCyc, so a group may be only a fragment of its pathway.

1. ATP:glycerol 3-phosphotransferase, EC 2.7.1.30
   ATP + Glycerol ⇌ ADP + H+ + Glycerol-3-phosphate  (cytosol)
   Genes: 1599_._17_._peg_._1179

2. Glycerol:NAD+ oxidoreductase, EC 1.1.1.-, 1.1.1.1, 1.1.1.21
   NAD + Glycerol ⇌ NADH + H+ + D-Glyceraldehyde  (cytosol)
   Genes: 1599_._17_._peg_._1088 or 1599_._17_._peg_._1277 or 1599_._17_._peg_._1541 or 1599_._17_._peg_._389

3. propane-1,3-diol:NAD+ 1-oxidoreductase, EC 1.1.1.202
   NAD + 1,3-Propanediol ⇌ NADH + H+ + 3-Hydroxypropanal  (cytosol)
   Genes: 1599_._17_._peg_._1748 or 1599_._17_._peg_._1748

4. Digalactosyl-diacylglycerol galactohydrolase, EC 3.2.1.22
   H2O + DGDG ⇌ Galactose + MGDG  (cytosol)
   Genes: 1599_._17_._peg_._2013

Genes: 1599_._17_._peg_._1179, 1599_._17_._peg_._1088, 1599_._17_._peg_._1277, 1599_._17_._peg_._1541, 1599_._17_._peg_._389, 1599_._17_._peg_._1748, 1599_._17_._peg_._2013

Subsystem: Glycerolipid metabolism